Pathway: Arginine biosynthesis - Rickettsia massiliae AZT80
KEGG pathway rmi00220
Organism: Rickettsia massiliae AZT80 (Prokaryotes > Bacteria > Alphaproteobacteria > Rickettsia)
Projected from a reference pathway through KEGG orthologs, so not all of it need apply to this organism.
Class: Metabolism > Amino acid metabolism

## Reactions
* N-Acetyl-L-glutamate => N-Acetyl-L-glutamate 5-phosphate. ATP + N-Acetyl-L-glutamate <=> ADP + N-Acetyl-L-glutamate 5-phosphate (R02649, EC 2.7.2.8). Catalysed by acetylglutamate kinase: RMB_00825.
* Ammonia => L-Glutamine. ATP + L-Glutamate + Ammonia <=> ADP + Orthophosphate + L-Glutamine (R00253, EC 6.3.1.2). Catalysed by glutamine synthetase: RMB_04665.
* L-Glutamate <=> Ammonia. L-Glutamate + NAD+ + H2O <=> 2-Oxoglutarate + Ammonia + NADH + H+ (R00243, EC 1.4.1.2). Catalysed by glutamate dehydrogenase: RMB_02040.
* 2-Oxoglutarate => L-Glutamate. L-Aspartate + 2-Oxoglutarate <=> Oxaloacetate + L-Glutamate (R00355, EC 2.6.1.1). Catalysed by aspartate aminotransferase: RMB_00560.
